# Triacylglycerol Degradation TG(18:3(9Z,12Z,15Z)/18:1(9Z)/20:0) (SMP0013362, PW014226)

Organism: Arabidopsis thaliana
Category: Metabolic

## Summary
In higher plants, the primary seed storage reserve is triacylglycerol rather than carbohydrates. Thus, triacylglycerol degradation is an important pathway from which plants obtain energy for growth. First, triacylglycerol lipase, an enzyme localized to the oil body (storage vacuole) membrane, catalyzes the conversion of a triglyceride into a 1,2-diglyceride. Second, the predicted enzyme diglyceride lipase (coloured orange in the image) is theorized to catalyze the conversion of a 1,2-diglyceride iinto a 2-acylglycerol. Third, a 2-acylglycerol is spontaneously converted into a 1-monoglyceride. Fourth, acylhydrolase catalyzes the conversion of a 1-monoglyceride into glycerol. Fifth, glycerol kinase catalyzes the conversion of glycerol into glycerol 3-phosphate. Sixth, glycerol-3-phosphate dehydrogenase (coloured dark green in the image), localized to the mitochondrial inner membrane, catalyzes the conversion of glycerol 3-phosphate into glycerone phosphate.

## Reactions and transport
1. Water + TG(18:3(9Z,12Z,15Z)/18:1(9Z)/20:0) => Arachidic acid + DG(18:3(9Z,12Z,15Z)/18:1(9Z)/0:0) + Hydrogen Ion; catalysed by triacylglycerol lipase (SDP1); EC 3.1.1.3
2. Water + DG(18:3(9Z,12Z,15Z)/18:1(9Z)/0:0) => Alpha-Linolenic acid + MG(0:0/18:1(9Z)/0:0) + Hydrogen Ion; catalysed by diglyceride lipase (?); EC 3.1.1.34/3.1.1.79
3. MG(0:0/18:1(9Z)/0:0) => MG(18:1(9Z)/0:0/0:0); spontaneous
4. Water + MG(18:1(9Z)/0:0/0:0) => Glycerol + Oleic acid + Hydrogen Ion; catalysed by acylhydrolase (DSEL); EC 3.1.1.23
5. Glycerol + Adenosine triphosphate <=> Adenosine diphosphate + Hydrogen Ion + Glycerol 3-phosphate; catalysed by glycerol kinase (NHO1); EC 2.7.1.30
6. Transport: Glycerol 3-phosphate [Cytosol] => Glycerol 3-phosphate [Mitochondrial Inner Membrane]; transporter: glycerol 3-phosphate transporter (?)
7. Glycerol 3-phosphate + an electron-transfer quinone => Glycerone phosphate + electron-transfer quinol; catalysed by glycerol-3-phosphate dehydrogenase (SDP6); EC 1.1.5.3

## Linked pathways
diacylglycerol and triacylglycerol biosynthesis via TG(18:3(9Z,12Z,15Z)/18:1(9Z)/20:0)

## Proteins
glycerol kinase (NHO1, Q9M8L4); acylhydrolase (DSEL, O49523); glycerol 3-phosphate transporter (?, Z0Z000); glycerol-3-phosphate dehydrogenase (SDP6, Q9SS48); diglyceride lipase (?, Z0Z000); triacylglycerol lipase (SDP1, Q9LZA6)

## Metabolites
Adenosine diphosphate; Adenosine triphosphate; Alpha-Linolenic acid; Arachidic acid; DG(18:3(9Z,12Z,15Z)/18:1(9Z)/0:0); Glycerol; Glycerol 3-phosphate; Glycerone phosphate; Hydrogen Ion; MG(0:0/18:1(9Z)/0:0); MG(18:1(9Z)/0:0/0:0); Oleic acid; TG(18:3(9Z,12Z,15Z)/18:1(9Z)/20:0); Water; an electron-transfer quinone; electron-transfer quinol

## References
PMID 22303259, PMID 21477884, PMID 14756771, PMID 12586344